One subsystem of output_orthofinder_from_sf301 (PaulineGHG/aucomana), a genome-scale metabolic model of an organism or community that the file does not name: 3 reactions and 5 genes.

1. N-acetylglucosamine-6-phosphate deacetylase
   H2O + N-acetyl-D-galactosamine 6-phosphate → D-galactosamine 6-phosphate + acetate  (cytosol)
   Genes: (ECIAI1_3285) or (ECIAI1_0655)

2. putative tagatose 6-phosphate kinase 2
   D-tagatofuranose 6-phosphate + ATP → H+ + D-tagatofuranose 1,6-bisphosphate + ADP  (cytosol)
   Genes: (ECIAI1_2169) or (ECIAI1_3280)

3. tagatose-bisphosphate aldolase 1
   D-tagatofuranose 1,6-bisphosphate → glycerone phosphate + D-glyceraldehyde 3-phosphate  (cytosol)
   Genes: ECIAI1_2170

Subsystem: D-galactosamine and N-acetyl-D-galactosamine degradation